One subsystem of Path2Models BMID000000141310, a genome-scale metabolic model of Propionibacterium acnes (strain KPA171202 / DSM 16379): 14 reactions and 17 genes.
The model assigns no subsystems; reactions are grouped by the KEGG pathway of their KEGG reaction, so a group may be only a fragment of its pathway. Arrows are two-way because the pipeline did not curate directions.

- H2O + 1,4-dihydroxy-2-naphthoyl-CoA(4-) <=> H(+) + 4-(2'-carboxyphenyl)-4-oxobutyryl-CoA in the intracellular. 4-(2-carboxyphenyl)-4-oxobutanoyl-CoA dehydratase (cyclizing) (EC 4.1.3.36), encoded by PPA0907 or MetaCyc_GHO9_916_MONOMER.
- diphosphate(3-) + AMP + 4-(2'-carboxyphenyl)-4-oxobutyryl-CoA <=> CoA + 2-succinatobenzoate + ATP in the intracellular. O-Succinylbenzoate:CoA ligase (AMP-forming) (EC 6.2.1.26), encoded by PPA0906 or MetaCyc_GHO9_915_MONOMER.
- 2-succinatobenzoate + H2O <=> (1R,6R)-2-(3-carboxylatopropanoyl)-6-hydroxycyclohexa-2,4-diene-1-carboxylate in the intracellular. (1R,6R)-6-hydroxy-2-succinylcyclohexa-2,4-diene-1-carboxylate hydrolyase (2-succinylbenzoate-forming) (EC 4.2.1.113), encoded by PPA0902 or MetaCyc_GHO9_911_MONOMER.
- (1R,6R)-2-(3-carboxylatopropanoyl)-6-hydroxycyclohexa-2,4-diene-1-carboxylate + pyruvate <=> 2-succinyl-5-enolpyruvyl-6-hydroxy-3-cyclohexene-1-carboxylate in the intracellular. 2-succinyl-6-hydroxy-2,4-cyclohexadiene-1-carboxylate synthase (EC 4.2.99.20), no gene assigned.
- H(+) + 2-oxoglutarate + isochorismate(2-) <=> CO(2) + 2-succinyl-5-enolpyruvyl-6-hydroxy-3-cyclohexene-1-carboxylate in the intracellular. 2-succinyl-5-enolpyruvyl-6-hydroxy-3-cyclohexene-1-carboxylate synthase (EC 2.2.1.9), encoded by PPA0903 or MetaCyc_GHO9_912_MONOMER.
- 1,4-dihydroxy-2-naphthoate + all-trans-Octaprenyl diphosphate <=> diphosphate(3-) + CO(2) + 2-Demethylmenaquinone in the intracellular. all-trans-polyprenyl diphosphate:1,4-dihydroxy-2-naphthoate polyprenyltransferase (EC 2.5.1.74), encoded by PPA1945.
- H(+) + S-adenosyl-L-homocysteine + Menaquinone <=> S-adenosyl-L-methionine + 2-Demethylmenaquinone in the intracellular. S-adenosyl-L-methione:demethylmenaquinone methyltransferase (EC 2.1.1.163), encoded by PPA1943.
- H(+) + Phylloquinone + S-adenosyl-L-homocysteine <=> S-adenosyl-L-methionine + demethylphylloquinone in the intracellular. R06859 (EC 2.1.1.163), encoded by PPA1943.
- 1,4-dihydroxy-2-naphthoate + Phytyl diphosphate <=> diphosphate(3-) + CO(2) + demethylphylloquinone in the intracellular. R06858 (EC 2.5.1.-), encoded by PPA1945.
- S-adenosyl-L-homocysteine + 2-Polyprenyl-3-methyl-6-methoxy-1,4-benzoquinone <=> S-adenosyl-L-methionine + 2-Polyprenyl-6-methoxy-1,4-benzoquinone in the intracellular. R08774 (EC 2.1.1.201), encoded by PPA1943.
- H(+) + S-adenosyl-L-homocysteine + 2-Octaprenyl-3-methyl-6-methoxy-1,4-benzoquinone <=> S-adenosyl-L-methionine + 6-methoxy-2-octaprenyl-1,4-benzoquinone in the intracellular. methyltransferase (EC 2.1.1.163, 2.1.1.201), encoded by PPA1943.
- chorismate(2-) <=> isochorismate(2-) in the intracellular. chorismate hydroxymutase (EC 5.4.4.2, 5.4.99.6), encoded by PPA0904 or PPA1940 or MetaCyc_GHO9_913_MONOMER or MetaCyc_GHO9_1952_MONOMER.
- 2-oxoglutarate + L-tyrosine zwitterion <=> 3-(4-hydroxyphenyl)pyruvate + L-glutamate in the intracellular. L-tyrosine:2-oxoglutarate aminotransferase (EC 2.6.1.1, 2.6.1.5, 2.6.1.57, 2.6.1.9), encoded by PPA0034 or PPA1153 or MetaCyc_GHO9_2347_MONOMER.
- H2O + 1,4-dihydroxy-2-naphthoyl-CoA(4-) <=> H(+) + CoA + 1,4-dihydroxy-2-naphthoate in the intracellular. 1,4-dihydroxy-2-naphthoyl-CoA hydrolase (EC 3.1.2.28), no gene assigned.

Subsystem: Ubiquinone and other terpenoid-quinone biosynthesis